Path2Models BMID000000140217: Streptomycin biosynthesis
Organism: Janthinobacterium sp. (strain Marseille)
7 reactions and 13 genes.
The model assigns no subsystems; reactions are grouped by the KEGG pathway of their KEGG reaction, so a group may be only a fragment of its pathway. Arrows are two-way because the pipeline did not curate directions.

reaction | equation | compartment | EC | gene rule | PMID
dTDP-6-deoxy-L-talose:NADP+ 4-oxidoreductase | H(+) + dTDP-4-dehydro-6-deoxy-L-mannose(2-) + NADPH <-> NADP(+) + dTDP-6-deoxy-beta-L-mannose | intracellular | 1.1.1.133, 1.1.1.134 | mma_2250 or mma_2259 or MetaCyc_GJ8U_2291_MONOMER or MetaCyc_GJ8U_2300_MONOMER | -
dTDP-4-dehydro-6-deoxy-D-glucose 3,5-epimerase | dTDP-4-dehydro-6-deoxy-L-mannose(2-) <-> dTDP-4-dehydro-6-deoxy-alpha-D-glucose | intracellular | 5.1.3.13 | mma_2251 or MetaCyc_GJ8U_2292_MONOMER | -
dTDPglucose 4,6-hydro-lyase | H2O + dTDP-4-dehydro-6-deoxy-alpha-D-glucose <-> dTDP-alpha-D-glucose | intracellular | 4.2.1.46 | mma_2253 or MetaCyc_GJ8U_2294_MONOMER | -
dTTP:alpha-D-glucose-1-phosphate thymidylyltransferase | H(+) + diphosphate(3-) + dTDP-alpha-D-glucose <-> H(+) + dTTP(3-) + alpha-D-glucose 1-phosphate(2-) | intracellular | 2.7.7.24, 2.7.7.33 | mma_2252 or MetaCyc_GJ8U_2293_MONOMER | -
alpha-D-Glucose 1-phosphate 1,6-phosphomutase | beta-D-glucose 6-phosphate(2-) <-> alpha-D-glucose 1-phosphate(2-) | intracellular | 5.4.2.2, 5.4.2.5 | mma_2943 | -
1D-myo-inositol-3-phosphate lyase (isomerizing) | beta-D-glucose 6-phosphate(2-) <-> 1D-myo-inositol 3-phosphate(2-) | intracellular | 5.5.1.4 | - | -
1D-myo-Inositol 3-phosphate phosphohydrolase | H2O + 1D-myo-inositol 3-phosphate(2-) <-> myo-inositol + phosphate | intracellular | 3.1.3.25 | mma_1298 or MetaCyc_GJ8U_1323_MONOMER | -